Pathway: Nucleotide metabolism - Caldanaerobacter subterraneus subsp. tengcongensis
KEGG pathway tte01232
Organism: Caldanaerobacter subterraneus subsp. tengcongensis (Prokaryotes > Bacteria > Clostridia > Caldanaerobacter)
Genes are placed on KEGG's reference pathway by orthology. The organism may not use every step.
Class: Pathway map

[Guanine ribonucleotide biosynthesis, IMP => GDP,GTP (module M00050, complete in this genome)]
Step 1: IMP => Xanthosine 5'-phosphate. IMP + NAD+ + H2O <=> Xanthosine 5'-phosphate + NADH + H+ (R01130, EC 1.1.1.205). Catalysed by IMP dehydrogenase: GuaB (TTE0582).
Step 2: Xanthosine 5'-phosphate => GMP. ATP + Xanthosine 5'-phosphate + Ammonia <=> AMP + Diphosphate + GMP (R01230, EC 6.3.5.2). Catalysed by GMP synthase (glutamine-hydrolysing): GuaA (TTE0583). Alternatively: ATP + Xanthosine 5'-phosphate + L-Glutamine + H2O <=> AMP + Diphosphate + GMP + L-Glutamate (R01231, EC 6.3.5.2). Catalysed by GMP synthase (glutamine-hydrolysing): GuaA.
Step 3: GMP <=> GDP. ATP + GMP <=> ADP + GDP (R00332, EC 2.7.4.8). Catalysed by guanylate kinase: Gmk (TTE1511).
Step 4: GDP <=> GTP. ATP + GDP <=> ADP + GTP (R00330, EC 2.7.4.6). Catalysed by nucleoside-diphosphate kinase: Ndk (TTE0747).

[Pyrimidine ribonucleotide biosynthesis, UMP => UDP/UTP,CDP/CTP (module M00052, complete in this genome)]
Step 1: UMP <=> UDP. ATP + UMP <=> ADP + UDP (R00158, EC 2.7.4.22). Catalysed by uridylate kinase: PyrH (TTE1407).
Step 2: UDP <=> UTP. ATP + UDP <=> ADP + UTP (R00156, EC 2.7.4.6). Catalysed by nucleoside-diphosphate kinase: Ndk.
Step 3: UTP => CTP. ATP + UTP + Ammonia <=> ADP + Orthophosphate + CTP (R00571, EC 6.3.4.2). Catalysed by CTP synthase: PyrG (TTE2609). Alternatively: ATP + UTP + L-Glutamine + H2O <=> ADP + Orthophosphate + CTP + L-Glutamate (R00573, EC 6.3.4.2). Catalysed by CTP synthase: PyrG.
Step 4: CTP <=> CDP. ATP + CDP <=> ADP + CTP (R00570, EC 2.7.4.6). Catalysed by nucleoside-diphosphate kinase: Ndk.

[Adenine ribonucleotide biosynthesis, IMP => ADP,ATP (module M00049, complete in this genome)]
Step 1: IMP => N6-(1,2-Dicarboxyethyl)-AMP. GTP + IMP + L-Aspartate <=> GDP + Orthophosphate + N6-(1,2-Dicarboxyethyl)-AMP (R01135, EC 6.3.4.4). Catalysed by adenylosuccinate synthase: PurA (TTE2696).
Step 2: N6-(1,2-Dicarboxyethyl)-AMP => AMP. N6-(1,2-Dicarboxyethyl)-AMP <=> Fumarate + AMP (R01083, EC 4.3.2.2). Catalysed by adenylosuccinate lyase: PurB (TTE1367).
Step 3: AMP <=> ADP. ATP + AMP <=> 2 ADP (R00127, EC 2.7.4.3). Catalysed by adenylate kinase: Adk (TTE2271).
Step 4: ADP <=> ATP. ATP + NDP <=> ADP + Nucleoside triphosphate (R00331, EC 2.7.4.6). Catalysed by nucleoside-diphosphate kinase: Ndk.

[Deoxyribonucleotide biosynthesis, ADP/GDP/CDP/UDP => dATP/dGTP/dCTP/dUTP (module M00053, partly present)]
Step 1: ADP => dADP. dADP + Thioredoxin disulfide + H2O <=> Thioredoxin + ADP (R02017, EC 1.17.4.1). Catalysed by ribonucleoside-diphosphate reductase alpha chain: NrdA (TTE2336).
Step 2: dADP <=> dATP. ATP + dADP <=> ADP + dATP (R01137, EC 2.7.4.6). Catalysed by nucleoside-diphosphate kinase: Ndk.
Step 3: New starting compound: GDP => dGDP. dGDP + Thioredoxin disulfide + H2O <=> GDP + Thioredoxin (R02019, EC 1.17.4.1). Catalysed by ribonucleoside-diphosphate reductase alpha chain: NrdA.
Step 4: dGDP <=> dGTP. ATP + dGDP <=> ADP + dGTP (R01857, EC 2.7.4.6). Catalysed by nucleoside-diphosphate kinase: Ndk.
Step 5: New starting compound: CDP => dCDP. dCDP + Thioredoxin disulfide + H2O <=> Thioredoxin + CDP (R02024, EC 1.17.4.1). Catalysed by ribonucleoside-diphosphate reductase alpha chain: NrdA.
Step 6: dCDP <=> dCTP. ATP + dCDP <=> ADP + dCTP (R02326, EC 2.7.4.6). Catalysed by nucleoside-diphosphate kinase: Ndk.
Step 7: New starting compound: UDP <=> dUDP. dUDP + Thioredoxin disulfide + H2O <=> Thioredoxin + UDP (R02018, EC 1.17.4.1). Catalysed by ribonucleoside-diphosphate reductase alpha chain: NrdA.
Step 8: dUDP <=> dUTP. ATP + dUDP <=> ADP + dUTP (R02331, EC 2.7.4.6). Catalysed by nucleoside-diphosphate kinase: Ndk.

[Pyrimidine deoxyribonucleotide biosynthesis, UDP => dTTP (module M00938, partly present)]
Step 1: UDP <=> dUDP. Reaction R02018 (NrdA), as in step 7 of module M00053.
Step 2: dUDP <=> dUTP. Reaction R02331 (Ndk), as in step 8 of module M00053.
Step 3: dUTP => dUMP. dUTP + H2O <=> dUMP + Diphosphate (R02100, EC 3.6.1.23). Catalysed by dUTP diphosphatase: Dut (TTE1384).
Step 4: dUMP => dTMP. Reaction R02101 or R06613. No gene is listed for this step.
Step 5: dTMP => dTDP. ATP + dTMP <=> ADP + dTDP (R02094, EC 2.7.4.9). Catalysed by dTMP kinase: Tmk (TTE0094).
Step 6: dTDP <=> dTTP. ATP + dTDP <=> ADP + dTTP (R02093, EC 2.7.4.6). Catalysed by nucleoside-diphosphate kinase: Ndk.

[Adenine ribonucleotide degradation, AMP => Urate (module M00958, partly present)]
Step 1: AMP => IMP. Reaction R00181. No gene is listed for this step.
Step 2: IMP => Inosine. IMP + H2O <=> Inosine + Orthophosphate (R01126, EC 3.1.3.5). Catalysed by 5'/3'-nucleotidase: SurE (TTE1338); 2',3'-cyclic-nucleotide 2'-phosphodiesterase / 3'-nucleotidase / 5'-nucleotidase: UshA (TTE0343).
Step 3: From the substrate of step 1: AMP => Adenosine. AMP + H2O <=> Adenosine + Orthophosphate (R00183, EC 3.1.3.5). Catalysed by 5'/3'-nucleotidase: SurE; 2',3'-cyclic-nucleotide 2'-phosphodiesterase / 3'-nucleotidase / 5'-nucleotidase: UshA.
Step 4: Adenosine => Inosine. Adenosine + H2O <=> Inosine + Ammonia (R01560, EC 3.5.4.4). Catalysed by purine-nucleoside/S-methyl-5'-thioadenosine phosphorylase / adenosine deaminase: TTE0179.
Step 5: Inosine <=> Hypoxanthine. Inosine + Orthophosphate <=> Hypoxanthine + alpha-D-Ribose 1-phosphate (R01863, EC 2.4.2.1). Catalysed by purine-nucleoside phosphorylase: DeoD (TTE1752); purine-nucleoside/S-methyl-5'-thioadenosine phosphorylase / adenosine deaminase: TTE0179.
Step 6: Hypoxanthine => Xanthine. Reaction R01768 or R01769. No gene is listed for this step.
Step 7: Xanthine => Urate. Reaction R02103 or R02107. No gene is listed for this step.

[Guanine ribonucleotide degradation, GMP => Urate (module M00959, partly present)]
Step 1: GMP => Guanosine. GMP + H2O <=> Guanosine + Orthophosphate (R01227, EC 3.1.3.5). Catalysed by 5'/3'-nucleotidase: SurE; 2',3'-cyclic-nucleotide 2'-phosphodiesterase / 3'-nucleotidase / 5'-nucleotidase: UshA.
Step 2: Guanosine <=> Guanine. Guanosine + Orthophosphate <=> Guanine + alpha-D-Ribose 1-phosphate (R02147, EC 2.4.2.1). Catalysed by purine-nucleoside phosphorylase: DeoD; purine-nucleoside/S-methyl-5'-thioadenosine phosphorylase / adenosine deaminase: TTE0179.
Step 3: Guanine => Xanthine. Reaction R01676. No gene is listed for this step.
Step 4: Xanthine => Urate. Reaction R02103 or R02107. No gene is listed for this step.

[Further reactions]
- Adenine <=> AMP. AMP + Diphosphate <=> Adenine + 5-Phospho-alpha-D-ribose 1-diphosphate (R00190, EC 2.4.2.7). Catalysed by adenine phosphoribosyltransferase: Apt (TTE1194).
- Hypoxanthine => IMP. IMP + Diphosphate <=> Hypoxanthine + 5-Phospho-alpha-D-ribose 1-diphosphate (R01132, EC 2.4.2.8). Catalysed by hypoxanthine phosphoribosyltransferase: Hpt (TTE2394).
- dGTP => Deoxyguanosine. dGTP + H2O <=> Deoxyguanosine + Triphosphate (R01856, EC 3.1.5.1). Catalysed by dGTPase: Dgt (TTE1757).
- dGMP => Deoxyguanosine. dGMP + H2O <=> Deoxyguanosine + Orthophosphate (R01968, EC 3.1.3.5). Catalysed by 5'/3'-nucleotidase: SurE; 2',3'-cyclic-nucleotide 2'-phosphodiesterase / 3'-nucleotidase / 5'-nucleotidase: UshA.
- Deoxyguanosine <=> Guanine. Deoxyguanosine + Orthophosphate <=> Guanine + 2-Deoxy-D-ribose 1-phosphate (R01969, EC 2.4.2.1). Catalysed by purine-nucleoside phosphorylase: DeoD.
- Guanine => GMP. GMP + Diphosphate <=> Guanine + 5-Phospho-alpha-D-ribose 1-diphosphate (R01229, EC 2.4.2.8). Catalysed by hypoxanthine phosphoribosyltransferase: Hpt.
- dGMP <=> dGDP. ATP + dGMP <=> ADP + dGDP (R02090, EC 2.7.4.8). Catalysed by guanylate kinase: Gmk.
- Uracil => UMP. UMP + Diphosphate <=> Uracil + 5-Phospho-alpha-D-ribose 1-diphosphate (R00966, EC 2.4.2.9). Catalysed by uracil phosphoribosyltransferase: Upp (TTE0147); pyrimidine operon attenuation protein / uracil phosphoribosyltransferase: PyrR (TTE1536).
- UMP => Uridine. UMP + H2O <=> Uridine + Orthophosphate (R00963, EC 3.1.3.5). Catalysed by 5'/3'-nucleotidase: SurE; 2',3'-cyclic-nucleotide 2'-phosphodiesterase / 3'-nucleotidase / 5'-nucleotidase: UshA.
- Uridine => UMP. ATP + Uridine <=> ADP + UMP (R00964, EC 2.7.1.48). Catalysed by uridine kinase: Udk (TTE1778).
- Uridine => UMP. GTP + Uridine <=> GDP + UMP (R00968, EC 2.7.1.48). Catalysed by uridine kinase: Udk.
- Uridine <=> Uracil. Uridine + Orthophosphate <=> Uracil + alpha-D-Ribose 1-phosphate (R01876, EC 2.4.2.2). Catalysed by pyrimidine-nucleoside phosphorylase: DeoA (TTE0464).
- CMP => Cytidine. CMP + H2O <=> Cytidine + Orthophosphate (R00511, EC 3.1.3.5). Catalysed by 5'/3'-nucleotidase: SurE; 2',3'-cyclic-nucleotide 2'-phosphodiesterase / 3'-nucleotidase / 5'-nucleotidase: UshA.
- Cytidine => CMP. ATP + Cytidine <=> ADP + CMP (R00513, EC 2.7.1.48). Catalysed by uridine kinase: Udk.
- CMP <=> CDP. ATP + CMP <=> ADP + CDP (R00512, EC 2.7.4.25). Catalysed by CMP/dCMP kinase: Cmk (TTE1350).
- Cytidine => CMP. GTP + Cytidine <=> GDP + CMP (R00517, EC 2.7.1.48). Catalysed by uridine kinase: Udk.
- Cytidine => Uridine. Cytidine + H2O <=> Uridine + Ammonia (R01878, EC 3.5.4.5). Catalysed by cytidine deaminase: Cdd (TTE0462).
- Cytidine <=> Cytosine. Cytidine + Orthophosphate <=> Cytosine + alpha-D-Ribose 1-phosphate (R02296, EC 2.4.2.2). Catalysed by pyrimidine-nucleoside phosphorylase: DeoA.
- dCMP => dUMP. dCMP + H2O <=> dUMP + Ammonia (R01663, EC 3.5.4.12). Catalysed by dCMP deaminase: ComEB (TTE0148).
- dUMP => dUDP. ATP + dUMP <=> ADP + dUDP (R02098, EC 2.7.4.9). Catalysed by dTMP kinase: Tmk.
- dUMP => Deoxyuridine. dUMP + H2O <=> Deoxyuridine + Orthophosphate (R02102, EC 3.1.3.5). Catalysed by 5'/3'-nucleotidase: SurE; 2',3'-cyclic-nucleotide 2'-phosphodiesterase / 3'-nucleotidase / 5'-nucleotidase: UshA.
- Deoxyuridine => dUMP. ATP + Deoxyuridine <=> ADP + dUMP (R02099, EC 2.7.1.21). Catalysed by thymidine kinase: Tdk (TTE0140).
- dCMP => Deoxycytidine. dCMP + H2O <=> Deoxycytidine + Orthophosphate (R01664, EC 3.1.3.5). Catalysed by 5'/3'-nucleotidase: SurE; 2',3'-cyclic-nucleotide 2'-phosphodiesterase / 3'-nucleotidase / 5'-nucleotidase: UshA.
- dCMP <=> dCDP. ATP + dCMP <=> ADP + dCDP (R01665, EC 2.7.4.25). Catalysed by CMP/dCMP kinase: Cmk.
- Deoxycytidine => Deoxyuridine. Deoxycytidine + H2O <=> Deoxyuridine + Ammonia (R02485, EC 3.5.4.5). Catalysed by cytidine deaminase: Cdd.
- dTMP => Thymidine. dTMP + H2O <=> Thymidine + Orthophosphate (R01569, EC 3.1.3.5). Catalysed by 5'/3'-nucleotidase: SurE; 2',3'-cyclic-nucleotide 2'-phosphodiesterase / 3'-nucleotidase / 5'-nucleotidase: UshA.
- Thymidine => dTMP. ATP + Thymidine <=> ADP + dTMP (R01567, EC 2.7.1.21). Catalysed by thymidine kinase: Tdk.
- Thymidine <=> Thymine. Thymidine + Orthophosphate <=> Thymine + 2-Deoxy-D-ribose 1-phosphate (R01570, EC 2.4.2.2). Catalysed by pyrimidine-nucleoside phosphorylase: DeoA.
- dTTP => dTMP. dTTP + H2O <=> dTMP + Diphosphate (R11323, EC 3.6.1.-). Catalysed by nucleoside triphosphate pyrophosphatase: Maf (TTE0896).
- Adenosine <=> Adenine. Adenosine + Orthophosphate <=> Adenine + alpha-D-Ribose 1-phosphate (R01561, EC 2.4.2.1). Catalysed by purine-nucleoside phosphorylase: DeoD; purine-nucleoside/S-methyl-5'-thioadenosine phosphorylase / adenosine deaminase: TTE0179.
- Xanthine => Xanthosine 5'-phosphate. Xanthosine 5'-phosphate + Diphosphate <=> Xanthine + 5-Phospho-alpha-D-ribose 1-diphosphate (R02142, EC 2.4.2.8). Catalysed by hypoxanthine phosphoribosyltransferase: Hpt.
- Xanthosine 5'-phosphate => Xanthosine. Xanthosine 5'-phosphate + H2O <=> Xanthosine + Orthophosphate (R02719, EC 3.1.3.5). Catalysed by 5'/3'-nucleotidase: SurE; 2',3'-cyclic-nucleotide 2'-phosphodiesterase / 3'-nucleotidase / 5'-nucleotidase: UshA.
- Xanthosine <=> Xanthine. Xanthosine + Orthophosphate <=> Xanthine + alpha-D-Ribose 1-phosphate (R02297, EC 2.4.2.1). Catalysed by purine-nucleoside phosphorylase: DeoD.
- ATP => dATP. ATP + Formate <=> dATP + CO2 + H2O (R11634, EC 1.1.98.6). Catalysed by ribonucleoside-triphosphate reductase (formate): NrdD (TTE1850).
- GTP => dGTP. GTP + Formate <=> dGTP + CO2 + H2O (R11633, EC 1.1.98.6). Catalysed by ribonucleoside-triphosphate reductase (formate): NrdD.
- UTP => UMP. UTP + H2O <=> UMP + Diphosphate (R00662, EC 3.6.1.-). Catalysed by nucleoside triphosphate pyrophosphatase: Maf.
- UTP => dUTP. UTP + Formate <=> dUTP + CO2 + H2O (R11635, EC 1.1.98.6). Catalysed by ribonucleoside-triphosphate reductase (formate): NrdD.
- CTP => CMP. CTP + H2O <=> CMP + Diphosphate (R00515, EC 3.6.1.-). Catalysed by nucleoside triphosphate pyrophosphatase: Maf.
- CTP => dCTP. CTP + Formate <=> dCTP + CO2 + H2O (R11636, EC 1.1.98.6). Catalysed by ribonucleoside-triphosphate reductase (formate): NrdD.
- XTP => Xanthosine 5'-phosphate. XTP + H2O <=> Xanthosine 5'-phosphate + Diphosphate (R02720, EC 3.6.1.66). Catalysed by XTP/dITP diphosphohydrolase: TTE0620.
- dIDP <=> dITP. ATP + dIDP <=> ADP + dITP (R03530, EC 2.7.4.6). Catalysed by nucleoside-diphosphate kinase: Ndk.
- dITP => 2'-Deoxyinosine 5'-phosphate. dITP + H2O <=> 2'-Deoxyinosine 5'-phosphate + Diphosphate (R03531, EC 3.6.1.66). Catalysed by XTP/dITP diphosphohydrolase: TTE0620.
- 2'-Deoxyinosine 5'-phosphate => Deoxyinosine. 2'-Deoxyinosine 5'-phosphate + H2O <=> Deoxyinosine + Orthophosphate (R12958, EC 3.1.3.5). Catalysed by 5'/3'-nucleotidase: SurE; 2',3'-cyclic-nucleotide 2'-phosphodiesterase / 3'-nucleotidase / 5'-nucleotidase: UshA.
- Deoxyinosine <=> Hypoxanthine. Deoxyinosine + Orthophosphate <=> Hypoxanthine + 2-Deoxy-D-ribose 1-phosphate (R02748, EC 2.4.2.1). Catalysed by purine-nucleoside phosphorylase: DeoD.
- IDP <=> ITP. ATP + IDP <=> ADP + ITP (R00722, EC 2.7.4.6). Catalysed by nucleoside-diphosphate kinase: Ndk.
- dAMP <=> dADP. ATP + dAMP <=> ADP + dADP (R01547, EC 2.7.4.3). Catalysed by adenylate kinase: Adk.
- dAMP => Deoxyadenosine. dAMP + H2O <=> Deoxyadenosine + Orthophosphate (R02088, EC 3.1.3.5). Catalysed by 5'/3'-nucleotidase: SurE; 2',3'-cyclic-nucleotide 2'-phosphodiesterase / 3'-nucleotidase / 5'-nucleotidase: UshA.
- Deoxyadenosine <=> Adenine. Deoxyadenosine + Orthophosphate <=> Adenine + 2-Deoxy-D-ribose 1-phosphate (R02557, EC 2.4.2.1). Catalysed by purine-nucleoside phosphorylase: DeoD.

[Modules complete in this genome]
- Adenine ribonucleotide biosynthesis, IMP => ADP,ATP (M00049)
- Guanine ribonucleotide biosynthesis, IMP => GDP,GTP (M00050)
- Pyrimidine ribonucleotide biosynthesis, UMP => UDP/UTP,CDP/CTP (M00052)
